# Lysine biosynthesis - Paenibacillus sp. E222
KEGG pathway pezz00300
Organism: Paenibacillus sp. E222 (Prokaryotes > Bacteria > Bacilli > Paenibacillus)
The steps and any description are KEGG's general ones. This genome's genes are matched to them by orthology.
Class: Metabolism > Amino acid metabolism

Lysine biosynthesis, DAP aminotransferase pathway, aspartate => lysine (module M00527, complete in this genome)
1. L-Aspartate => 4-Phospho-L-aspartate. ATP + L-Aspartate <=> ADP + 4-Phospho-L-aspartate (R00480, EC 2.7.2.4). Catalysed by aspartate kinase: HW560_16840, dapG (HW560_26680).
2. 4-Phospho-L-aspartate => L-Aspartate 4-semialdehyde. L-Aspartate 4-semialdehyde + Orthophosphate + NADP+ <=> 4-Phospho-L-aspartate + NADPH + H+ (R02291, EC 1.2.1.11). Catalysed by aspartate-semialdehyde dehydrogenase: asd (HW560_24615).
3. L-Aspartate 4-semialdehyde => (2S,4S)-4-Hydroxy-2,3,4,5-tetrahydrodipicolinate. L-Aspartate 4-semialdehyde + Pyruvate <=> (2S,4S)-4-Hydroxy-2,3,4,5-tetrahydrodipicolinate + H2O (R10147, EC 4.3.3.7). Catalysed by 4-hydroxy-tetrahydrodipicolinate synthase: dapA (HW560_19630), dapA (HW560_26675).
4. (2S,4S)-4-Hydroxy-2,3,4,5-tetrahydrodipicolinate => 2,3,4,5-Tetrahydrodipicolinate. 2,3,4,5-Tetrahydrodipicolinate + NAD+ + H2O <=> (2S,4S)-4-Hydroxy-2,3,4,5-tetrahydrodipicolinate + NADH + H+ (R04198, EC 1.17.1.8). Catalysed by 4-hydroxy-tetrahydrodipicolinate reductase: HW560_17590. Alternatively: 2,3,4,5-Tetrahydrodipicolinate + NADP+ + H2O <=> (2S,4S)-4-Hydroxy-2,3,4,5-tetrahydrodipicolinate + NADPH + H+ (R04199, EC 1.17.1.8). Catalysed by 4-hydroxy-tetrahydrodipicolinate reductase: HW560_17590.
5. 2,3,4,5-Tetrahydrodipicolinate <=> LL-2,6-Diaminoheptanedioate. LL-2,6-Diaminoheptanedioate + 2-Oxoglutarate <=> 2,3,4,5-Tetrahydrodipicolinate + L-Glutamate + H2O (R07613, EC 2.6.1.83). Catalysed by LL-diaminopimelate aminotransferase: HW560_14130, HW560_15385.
6. LL-2,6-Diaminoheptanedioate <=> meso-2,6-Diaminoheptanedioate (R02735, EC 5.1.1.7). Catalysed by diaminopimelate epimerase: HW560_16210.
7. meso-2,6-Diaminoheptanedioate => L-Lysine. meso-2,6-Diaminoheptanedioate <=> L-Lysine + CO2 (R00451, EC 4.1.1.20). Catalysed by diaminopimelate decarboxylase: lysA (HW560_17160).

Further reactions
2-Oxoadipate <=> L-2-Aminoadipate. L-2-Aminoadipate + 2-Oxoglutarate <=> 2-Oxoadipate + L-Glutamate (R01939, EC 2.6.1.39). Catalysed by 2-aminoadipate transaminase: HW560_15075, HW560_23740, HW560_28965.
N-Succinyl-2-L-amino-6-oxoheptanedioate <=> N-Succinyl-LL-2,6-diaminoheptanedioate. N-Succinyl-LL-2,6-diaminoheptanedioate + 2-Oxoglutarate <=> N-Succinyl-2-L-amino-6-oxoheptanedioate + L-Glutamate (R04475, EC 2.6.1.17). Catalysed by acetylornithine/N-succinyldiaminopimelate aminotransferase: HW560_08875.
L-2-Amino-6-oxoheptanedioate <=> meso-2,6-Diaminoheptanedioate. meso-2,6-Diaminoheptanedioate + NADP+ + H2O <=> L-2-Amino-6-oxoheptanedioate + Ammonia + NADPH + H+ (R02755, EC 1.4.1.16). Catalysed by diaminopimelate dehydrogenase: HW560_13710.
meso-2,6-Diaminoheptanedioate => UDP-N-acetylmuramoyl-L-alanyl-gamma-D-glutamyl-meso-2,6-diaminopimelate. ATP + UDP-N-acetylmuramoyl-L-alanyl-D-glutamate + meso-2,6-Diaminoheptanedioate <=> ADP + Orthophosphate + UDP-N-acetylmuramoyl-L-alanyl-gamma-D-glutamyl-meso-2,6-diaminopimelate (R02788, EC 6.3.2.13). Catalysed by UDP-N-acetylmuramoyl-L-alanyl-D-glutamate--2,6-diaminopimelate ligase: HW560_15255.
UDP-N-acetylmuramoyl-L-alanyl-gamma-D-glutamyl-meso-2,6-diaminopimelate => UDP-N-acetylmuramoyl-L-alanyl-D-glutamyl-6-carboxy-L-lysyl-D-alanyl-D-alanine. ATP + UDP-N-acetylmuramoyl-L-alanyl-gamma-D-glutamyl-meso-2,6-diaminopimelate + D-Alanyl-D-alanine <=> ADP + Orthophosphate + UDP-N-acetylmuramoyl-L-alanyl-D-glutamyl-6-carboxy-L-lysyl-D-alanyl-D-alanine (R04617, EC 6.3.2.10). Catalysed by UDP-N-acetylmuramoyl-tripeptide--D-alanyl-D-alanine ligase: HW560_15260.
L-Homoserine <=> L-Aspartate 4-semialdehyde. L-Homoserine + NAD+ <=> L-Aspartate 4-semialdehyde + NADH + H+ (R01773, EC 1.1.1.3). Catalysed by homoserine dehydrogenase: HW560_12245.
L-Homoserine <=> L-Aspartate 4-semialdehyde. L-Homoserine + NADP+ <=> L-Aspartate 4-semialdehyde + NADPH + H+ (R01775, EC 1.1.1.3). Catalysed by homoserine dehydrogenase: HW560_12245.

Modules complete in this genome
Lysine biosynthesis, DAP dehydrogenase pathway, aspartate => lysine (M00526)
Lysine biosynthesis, DAP aminotransferase pathway, aspartate => lysine (M00527)
